One subsystem of SRR9205866.asm1 (Gibbons-Lab/2021_microbiome_course_data), a genome-scale metabolic model of an organism or community that the file does not name: 4 reactions and 2 genes.
The model file names no subsystems; reactions are grouped by the subsystem or pathway that their identifiers have in BiGG, VMH, KEGG or MetaCyc, so a group may be only a fragment of its pathway.

- GDP-D-mannose + H2O + 2 NAD+ => GDP D mannuronate + 3 H+ + 2 NADH in the cytosol. GDP mannose 6 dehydrogenase, encoded by k141_67_21.
- 5 GDP D mannuronate [cytosol] + H2O [cytosol] => 5 GDP [cytosol] + 5 H+ [periplasm] + Prealginate KT2440 beta 1 4 linked copolymers of beta D mannuronic acid 5 units [periplasm]. Prealginate biosynthesis from KT2440, no gene assigned.
- 5 Acetyl-CoA [cytosol] + Prealginate KT2440 beta 1 4 linked copolymers of beta D mannuronic acid 5 units [periplasm] => Alginate 5 units of D mannuronate completelly acetylated [periplasm] + 5 CoA [cytosol]. O Acetylation of Alginate  5 units   acetyl coa dependent, encoded by k141_72_3.
- Alginate 5 units of D mannuronate completelly acetylated [periplasm] => Alginate 5 units of D mannuronate completelly acetylated [extracellular space]. Alginate secretion  AlgE dependent, no gene assigned.

Genes: k141_72_3, k141_67_21

Subsystem: Alginate biosynthesis